Cardiolipin Biosynthesis CL(a-13:0/i-15:0/i-18:0/i-12:0)[rac] (SMP0396711)

Organism: Homo sapiens
Category: Metabolite Pathway / Metabolic

Description:
Cardiolipin (CL) is an important component of the inner mitochondrial membrane where it constitutes about 20% of the total lipid composition. It is essential for the optimal function of numerous enzymes that are involved in mitochondrial energy metabolism (Wikipedia). Cardiolipin biosynthesis occurs mainly in the mitochondria, but there also exists an alternative synthesis route for CDP-diacylglycerol that takes place in the endoplasmic reticulum. This second route may supplement this pathway. All membrane-localized enzymes are coloured dark green in the image. First, dihydroxyacetone phosphate (or glycerone phosphate) from glycolysis is used by the cytosolic enzyme glycerol-3-phosphate dehydrogenase [NAD(+)] to synthesize sn-glycerol 3-phosphate. Second, the mitochondrial outer membrane enzyme glycerol-3-phosphate acyltransferase esterifies an acyl-group to the sn-1 position of sn-glycerol 3-phosphate to form 1-acyl-sn-glycerol 3-phosphate (lysophosphatidic acid or LPA). Third, the enzyme 1-acyl-sn-glycerol-3-phosphate acyltransferase converts LPA into phosphatidic acid (PA or 1,2-diacyl-sn-glycerol 3-phosphate) by esterifying an acyl-group to the sn-2 position of the glycerol backbone. PA is then transferred to the inner mitochondrial membrane to continue cardiolipin synthesis. Fourth, magnesium-dependent phosphatidate cytidylyltransferase catalyzes the conversion of PA into CDP-diacylglycerol. Fifth, CDP-diacylglycerol--glycerol-3-phosphate 3-phosphatidyltransferase synthesizes phosphatidylglycerophosphate (PGP). Sixth, phosphatidylglycerophosphatase and protein-tyrosine phosphatase dephosphorylates PGP to form phosphatidylglycerol (PG). Last, cardiolipin synthase catalyzes the synthesis of cardiolipin by transferring a phosphatidyl group from a second CDP-diacylglycerol to PG. It requires a divalent metal cation cofactor.

Reactions among these elements:
1. Dihydroxyacetone phosphate + NADH => Glycerol 3-phosphate + NAD; catalyst: Glycerol-3-phosphate dehydrogenase [NAD(+)], cytoplasmic (GPD1)
2. Anteisotridecanoyl-CoA + Glycerol 3-phosphate => Coenzyme A + LysoPA(a-13:0/0:0); catalyst: Glycerol-3-phosphate acyltransferase (GPAM)
3. LysoPA(a-13:0/0:0) + Isopentadecanoyl-CoA => PA(a-13:0/i-15:0) + Coenzyme A; catalyst: 1-Acyl-sn-glycerol-3-phosphate acyltransferase epsilon (AGPAT5)
4. Cytidine triphosphate + PA(a-13:0/i-15:0) => Pyrophosphate + CDP-DG(a-13:0/i-15:0); catalyst: Phosphatidate cytidylyltransferase 2 (CDS2)
5. CDP-DG(a-13:0/i-15:0) + Glycerol 3-phosphate => PGP(a-13:0/i-15:0) + Cytidine monophosphate; catalyst: CDP-diacylglycerol--glycerol-3-phosphate 3-phosphatidyltransferase, mitochondrial (PGS1)

Proteins:
Glycerol-3-phosphate dehydrogenase [NAD(+)], cytoplasmic (GPD1, P21695); 1-Acyl-sn-glycerol-3-phosphate acyltransferase epsilon (AGPAT5, Q9NUQ2); Phosphatidate cytidylyltransferase 2 (CDS2, O95674); CDP-diacylglycerol--glycerol-3-phosphate 3-phosphatidyltransferase, mitochondrial (PGS1, Q32NB8); Phosphatidylglycerophosphatase and protein-tyrosine phosphatase 1 (PTPMT1, Q8WUK0); Cardiolipin synthase (CRLS1, Q9UJA2); Glycerol-3-phosphate acyltransferase

Genes in the diagram:
GPAM

Metabolites:
Anteisotridecanoyl-CoA; CDP-DG(a-13:0/i-15:0); CDP-DG(i-18:0/i-12:0); Coenzyme A; Cytidine monophosphate; Cytidine triphosphate; Dihydroxyacetone phosphate; Glycerol 3-phosphate; Hydrogen Ion; Isopentadecanoyl-CoA; LysoPA(a-13:0/0:0); NAD; NADH; PA(a-13:0/i-15:0); PG(16:0/16:0); PGP(a-13:0/i-15:0); Phosphate; Pyrophosphate; Water

References:
PMID 16678169, PMID 21173190, PMID 22409430, PMID 16460752, PMID 24549054, PMID 7772607, PMID 14702039, PMID 17974005